1496.2748.PATRIC.KEGGprot.bhi (csbl/cdifficile_diet_interactions): Benzoate degradation
Organism: an organism or community that the file does not name
4 reactions and 8 genes.
The model file names no subsystems; reactions are grouped by the subsystem or pathway that their identifiers have in BiGG, VMH, KEGG or MetaCyc, so a group may be only a fragment of its pathway.
Identifiers like mhu:Mhun_2735 are KEGG genes, often of other species, which seem to stand in for this genome's matching genes.

1. 4-Carboxymuconolactone carboxy-lyase, EC 4.1.1.44
   4-Carboxymuconolactone + H+ → 3-oxoadipate-enol-lactone + CO2  (cytosol)
   Genes: mhu:Mhun_2735 or rsc:RCFBP_11121

2. 4-Carboxymethylbut-3-en-4-olide enol-lactonohydrolase, EC 3.1.1.24
   3-oxoadipate-enol-lactone + H2O ⇌ 3-Oxoadipate + H+  (cytosol)
   Genes: play:DNR44_016215 or bcl:ABC1120 or prt:AUC31_05655 or mett:CIT01_04380

3. 2-Hydroxymuconate-Semialdehyde Formylhydrolase, EC 3.7.1.9
   2-Hydroxymuconic semialdehyde + H2O → Formate + H+ + Oxopent-4-enoate  (cytosol)
   Genes: pnp:IJ22_48610

4. 2,5-Dihydro-5-oxofuran-2-acetate lyase (decyclizing), EC 5.5.1.1
   cis,cis-Muconate + H+ ⇌ (+)-Muconolactone  (cytosol)
   Genes: pdx:Psed_0821

Genes: mhu:Mhun_2735, rsc:RCFBP_11121, play:DNR44_016215, bcl:ABC1120, prt:AUC31_05655, mett:CIT01_04380, pnp:IJ22_48610, pdx:Psed_0821